Cardiolipin Biosynthesis CL(16:0/22:6(4Z,7Z,10Z,13Z,16Z,19Z)/22:6(4Z,7Z,10Z,13Z,16Z,19Z)/22:5(7Z,10Z,13Z,16Z,19Z)) (SMP0027488, PW028365)

Organism: Homo sapiens
Category: Metabolic

Description:
Cardiolipin (CL) is an important component of the inner mitochondrial membrane where it constitutes about 20% of the total lipid composition. It is essential for the optimal function of numerous enzymes that are involved in mitochondrial energy metabolism. (Wikipedia) Cardiolipin biosynthesis occurs mainly in the mitochondria, but there also exists an alternative synthesis route for CDP-diacylglycerol that takes place in the endoplasmic reticulum. This second route may supplement this pathway. All membrane-localized enzymes are coloured dark green in the image. First, dihydroxyacetone phosphate (or glycerone phosphate) from glycolysis is used by the cytosolic enzyme glycerol-3-phosphate dehydrogenase [NAD(+)] to synthesize sn-glycerol 3-phosphate. Second, the mitochondrial outer membrane enzyme glycerol-3-phosphate acyltransferase esterifies an acyl-group to the sn-1 position of sn-glycerol 3-phosphate to form 1-acyl-sn-glycerol 3-phosphate (lysophosphatidic acid or LPA). Third, the enzyme 1-acyl-sn-glycerol-3-phosphate acyltransferase converts LPA into phosphatidic acid (PA or 1,2-diacyl-sn-glycerol 3-phosphate) by esterifying an acyl-group to the sn-2 position of the glycerol backbone. PA is then transferred to the inner mitochondrial membrane to continue cardiolipin synthesis. Fourth, magnesium-dependent phosphatidate cytidylyltransferase catalyzes the conversion of PA into CDP-diacylglycerol. Fifth, CDP-diacylglycerol--glycerol-3-phosphate 3-phosphatidyltransferase synthesizes phosphatidylglycerophosphate (PGP). Sixth, phosphatidylglycerophosphatase and protein-tyrosine phosphatase dephosphorylates PGP to form phosphatidylglycerol (PG). Last, cardiolipin synthase catalyzes the synthesis of cardiolipin by transferring a phosphatidyl group from a second CDP-diacylglycerol to PG. It requires a divalent metal cation cofactor.

Proteins:
Phosphatidate cytidylyltransferase 2 (CDS2, O95674); Cardiolipin synthase (CRLS1, Q9UJA2); CDP-diacylglycerol--glycerol-3-phosphate 3-phosphatidyltransferase, mitochondrial (PGS1, Q32NB8); Glycerol-3-phosphate acyltransferase 1, mitochondrial (GPAM, Q9HCL2); Glycerol-3-phosphate dehydrogenase [NAD(+)], cytoplasmic (GPD1, P21695); Phosphatidylglycerophosphatase and protein-tyrosine phosphatase 1 (PTPMT1, Q8WUK0); 1-acyl-sn-glycerol-3-phosphate acyltransferase epsilon (AGPAT5, Q9NUQ2)

Metabolites:
CDP-DG(16:0/22:6(4Z,7Z,10Z,13Z,16Z,19Z)); CDP-DG(22:6(4Z,7Z,10Z,13Z,16Z,19Z)/22:5(7Z,10Z,13Z,16Z,19Z)); CL(16:0/22:6(4Z,7Z,10Z,13Z,16Z,19Z)/22:6(4Z,7Z,10Z,13Z,16Z,19Z)/22:5(7Z,10Z,13Z,16Z,19Z)); Coenzyme A; Cytidine monophosphate; Cytidine triphosphate; Dihydroxyacetone phosphate; Docosahexaenoyl-CoA; Glycerol 3-phosphate; Hydrogen Ion; LPA(16:0/0:0); NAD; NADH; PA(16:0/22:6(4Z,7Z,10Z,13Z,16Z,19Z)); PG(16:0/22:6(4Z,7Z,10Z,13Z,16Z,19Z)); PGP(16:0/22:6(4Z,7Z,10Z,13Z,16Z,19Z)); Palmityl-CoA; Phosphate; Pyrophosphate; Water

Reactions:
1. NADH + Dihydroxyacetone phosphate + Hydrogen Ion => NAD + Glycerol 3-phosphate; enzyme: Glycerol-3-phosphate dehydrogenase [NAD(+)], cytoplasmic (GPD1)
2. Palmityl-CoA + Glycerol 3-phosphate => Coenzyme A + LPA(16:0/0:0); enzyme: Glycerol-3-phosphate acyltransferase 1, mitochondrial (GPAM)
3. Docosahexaenoyl-CoA + LPA(16:0/0:0) => Coenzyme A + PA(16:0/22:6(4Z,7Z,10Z,13Z,16Z,19Z)); enzyme: 1-acyl-sn-glycerol-3-phosphate acyltransferase epsilon (AGPAT5)
4. Cytidine triphosphate + PA(16:0/22:6(4Z,7Z,10Z,13Z,16Z,19Z)) => CDP-DG(16:0/22:6(4Z,7Z,10Z,13Z,16Z,19Z)) + Pyrophosphate; enzyme: Phosphatidate cytidylyltransferase 2 (CDS2); EC 2.7.7.41
5. CDP-DG(16:0/22:6(4Z,7Z,10Z,13Z,16Z,19Z)) + Glycerol 3-phosphate => Cytidine monophosphate + PGP(16:0/22:6(4Z,7Z,10Z,13Z,16Z,19Z)); enzyme: CDP-diacylglycerol--glycerol-3-phosphate 3-phosphatidyltransferase, mitochondrial (PGS1); EC 2.7.8.5
6. Water + PGP(16:0/22:6(4Z,7Z,10Z,13Z,16Z,19Z)) => PG(16:0/22:6(4Z,7Z,10Z,13Z,16Z,19Z)) + Phosphate; enzyme: Phosphatidylglycerophosphatase and protein-tyrosine phosphatase 1 (PTPMT1)
7. PG(16:0/22:6(4Z,7Z,10Z,13Z,16Z,19Z)) + CDP-DG(22:6(4Z,7Z,10Z,13Z,16Z,19Z)/22:5(7Z,10Z,13Z,16Z,19Z)) => CL(16:0/22:6(4Z,7Z,10Z,13Z,16Z,19Z)/22:6(4Z,7Z,10Z,13Z,16Z,19Z)/22:5(7Z,10Z,13Z,16Z,19Z)) + Cytidine monophosphate; enzyme: Cardiolipin synthase (CRLS1)

Linked pathways:
Glycolysis via Dihydroxyacetone phosphate

References:
PMID 16678169, PMID 21173190, PMID 22409430, PMID 18238778, PMID 16460752, PMID 24549054, PMID 7772607, PMID 14702039, PMID 17974005